One subsystem of iMM1415 (ImNotaGit/MTA), a genome-scale metabolic model of Mus musculus: 108 reactions and 36 genes.

reaction | equation | compartment | EC | gene rule | PMID
Trans,trans,cis-geranylgeranyl diphosphate synthase | Farnesyl diphosphate + Isopentenyl diphosphate => Diphosphate + Trans,trans,cis-Geranylgeranyl diphosphate | cytosol | 2.5.1.- | - | -
Geranylgeranyltransferase (liver) | 17.6 Isopentenyl diphosphate + Trans,trans,cis-Geranylgeranyl diphosphate => 0.1 Dehydrodolichol diphosphate, human liver homolog + 17.6 Diphosphate | cytosol | - | - | -
Dehydrodolichol diphosphate phosphatase (liver) | 0.1 Dehydrodolichol diphosphate, human liver homolog + H2O => 0.1 Dehydrodolichol phosphate, human liver homolog + H+ + Phosphate | cytosol | - | - | -
Dehydrodolichol phosphate phosphatase (liver) | 0.1 Dehydrodolichol phosphate, human liver homolog + H2O => 0.1 Dehydrodolichol, human liver homolog + Phosphate | cytosol | - | - | -
Dehydrodolichol reductase (liver) | 0.1 Dehydrodolichol, human liver homolog + H+ + NADPH => 0.1 Dolichol, human liver homolog + NADP+ | cytosol | - | - | -
Dolichol diffusion, human (liver) | 0.1 Dolichol, human liver homolog [endoplasmic reticulum] <=> 0.1 Dolichol, human liver homolog [cytosol] | several | - | - | -
Dolichol kinase, human (liver) | CTP C9H12N3O14P3 + 0.1 Dolichol, human liver homolog => CDP C9H12N3O11P2 + 0.1 Dolichol phosphate, human liver homolog + H+ | cytosol | - | - | -
Dolichyl-phosphate D-mannosyltransferase (liver) | 0.1 Dolichol phosphate, human liver homolog + GDP-D-mannose => 0.1 Dolichyl phosphate D-mannose, human liver homolog + GDP C10H12N5O11P2 | cytosol | - | (Dpm3 and Dpm2 and Dpm1) or (Dpm2 and Dpm3 and Dpm1) or (Dpm3 and Dpm2 and Dpm1) or (Dpm3 and Dpm2 and Dpm1) | -
Dolichol-phosphate mannose flippase (liver) | 0.1 Dolichyl phosphate D-mannose, human liver homolog [cytosol] => 0.1 Dolichyl phosphate D-mannose, human liver homolog [endoplasmic reticulum] | several | - | - | -
Dolichyl-phosphate-mannose-glycolipid alpha-mannosyltransferase (liver) | 0.1 Dolichyl phosphate D-mannose, human liver homolog + 0.1 (alpha-D-Mannosyl)4-beta-D-mannosyl-diacetylchitobiosyldiphosphodolichol, human liver homolog => 0.1 Dolichol phosphate, human liver homolog + H+ + 0.1 (alpha-D-Mannosyl)5-beta-D-mannosyl-diacetylchitobiosyldiphosphodolichol, human liver homolog | endoplasmic reticulum | - | Alg3 or Alg3 or Alg3 or Alg3 | -
Dolichol-phosphate phosphohydrolase, human (liver) | 0.1 Dolichol phosphate, human liver homolog + H2O => 0.1 Dolichol, human liver homolog + Phosphate | endoplasmic reticulum | - | - | -
Dolichol phosphate flippase (liver) | 0.1 Dolichol phosphate, human liver homolog [endoplasmic reticulum] => 0.1 Dolichol phosphate, human liver homolog [cytosol] | several | - | - | -
UDP-GlcNAc:dolichol-phosphate GlcNAc phosphotransferase (liver) | 0.1 Dolichol phosphate, human liver homolog + UDP-N-acetyl-D-glucosamine => 0.1 N-Acetyl-D-glucosaminyldiphosphodolichol, human liver homolog + UMP C9H11N2O9P | cytosol | - | Dpagt1 or Dpagt1 | -
UDP-GlcNAc:N-acetyl-D-glucosaminyl diphosphodolichol N-acetyl-D-glucosaminyltransferase (liver) | 0.1 N-Acetyl-D-glucosaminyldiphosphodolichol, human liver homolog + UDP-N-acetyl-D-glucosamine => 0.1 N,N'-Diacetylchitobiosyldiphosphodolichol, human liver homolog + H+ + UDP C9H11N2O12P2 | cytosol | - | - | -
GDPmannose:chitobiosyldiphosphodolichol beta-D-mannosyltransferase (liver) | 0.1 N,N'-Diacetylchitobiosyldiphosphodolichol, human liver homolog + GDP-D-mannose => GDP C10H12N5O11P2 + H+ + 0.1 Beta-D-Mannosyldiacetylchitobiosyldiphosphodolichol, human liver homolog | cytosol | - | Alg1 | -
Glycolipid 1,3-alpha-D-mannosyltransferase (liver) | GDP-D-mannose + 0.1 Beta-D-Mannosyldiacetylchitobiosyldiphosphodolichol, human liver homolog => GDP C10H12N5O11P2 + H+ + 0.1 Alpha-D-mannosyl-beta-D-mannosyl-diacylchitobiosyldiphosphodolichol, human liver homolog | cytosol | - | Alg2 or Alg2 | -
Glycolipid 1,6-alpha-D-mannosyltransferase (liver) | GDP-D-mannose + 0.1 Alpha-D-mannosyl-beta-D-mannosyl-diacylchitobiosyldiphosphodolichol, human liver homolog => GDP C10H12N5O11P2 + H+ + 0.1 (alpha-D-mannosyl)2-beta-D-mannosyl-diacetylchitobiosyldiphosphodolichol, human liver homolog | cytosol | - | - | -
Glycolipid 1,2-alpha-D-mannosyltransferase (liver) | GDP-D-mannose + 0.1 (alpha-D-mannosyl)2-beta-D-mannosyl-diacetylchitobiosyldiphosphodolichol, human liver homolog => GDP C10H12N5O11P2 + H+ + 0.1 (alpha-D-mannosyl)3-beta-D-mannosyl-diacetylchitodiphosphodolichol, human liver homolog | cytosol | - | - | -
Glycolipid 1,2-alpha-D-mannosyltransferase (liver) | GDP-D-mannose + 0.1 (alpha-D-mannosyl)3-beta-D-mannosyl-diacetylchitodiphosphodolichol, human liver homolog => GDP C10H12N5O11P2 + H+ + 0.1 (alpha-D-Mannosyl)4-beta-D-mannosyl-diacetylchitobiosyldiphosphodolichol, human liver homolog | cytosol | - | - | -
M4mpdol flippase | (alpha-D-Mannosyl)4-beta-D-mannosyl-diacetylchitobiosyldiphosphodolichol, human liver homolog [cytosol] => (alpha-D-Mannosyl)4-beta-D-mannosyl-diacetylchitobiosyldiphosphodolichol, human liver homolog [endoplasmic reticulum] | several | - | - | -
UDPglucose:dolichyl-phosphate beta-D-glucosyltransferase (liver) | 0.1 Dolichol phosphate, human liver homolog + UDPglucose => 0.1 Dolichyl beta-D-glucosyl phosphate, human liver homolog + UDP C9H11N2O12P2 | cytosol | - | Alg5 | -
Dolichyl beta-D-glucosyl phosphate flippase (liver) | 0.1 Dolichyl beta-D-glucosyl phosphate, human liver homolog [cytosol] => 0.1 Dolichyl beta-D-glucosyl phosphate, human liver homolog [endoplasmic reticulum] | several | - | - | -
Dolichyl-beta-D-glucosyl-phosphate dolichylphosphohydrolase (liver) | 0.1 Dolichyl beta-D-glucosyl phosphate, human liver homolog + H2O => 0.1 Dolichol phosphate, human liver homolog + D-Glucose + H+ | endoplasmic reticulum | - | - | -
Dolichyl-phosphate-glucose-glycolipid alpha-glucosyltransferase (liver) | 0.1 Dolichyl beta-D-glucosyl phosphate, human liver homolog + 0.1 (alpha-D-Mannosyl)8-beta-D-mannosyl-diacetylchitobiosyldiphosphodolichol, human liver homolog => 0.1 Dolichol phosphate, human liver homolog + 0.1 Alpha-D-Glucosyl-(alpha-D-mannosyl)8-beta-D-mannosyl-diacetylchitobiosyldiphosphodolichol, human liver homolog + H+ | endoplasmic reticulum | - | Alg6 | -
Dolichyl-phosphate-glucose-glycolipid alpha-glucosyltransferase (liver) | 0.1 Dolichyl beta-D-glucosyl phosphate, human liver homolog + 0.1 Alpha-D-Glucosyl-(alpha-D-mannosyl)8-beta-D-mannosyl-diacetylchitobiosyldiphosphodolichol, human liver homolog => 0.1 Dolichol phosphate, human liver homolog + 0.1 (alpha-D-Glucosyl)2-(alpha-D-mannosyl)8-beta-D-mannosyl-diacetylchitobiosyldiphosphodolichol, human liver homolog + H+ | endoplasmic reticulum | - | Alg8 or Alg8 or Alg8 | -
Dolichyl-phosphate-glucose-glycolipid alpha-glucosyltransferase (liver) | 0.1 Dolichyl beta-D-glucosyl phosphate, human liver homolog + 0.1 (alpha-D-Glucosyl)2-(alpha-D-mannosyl)8-beta-D-mannosyl-diacetylchitobiosyldiphosphodolichol, human liver homolog => 0.1 Dolichol phosphate, human liver homolog + 0.1 (alpha-D-Glucosyl)3-(alpha-D-mannosyl)8-beta-D-mannosyl-diacetylchitobiosyldiphosphodolichol, human liver homolog + H+ | endoplasmic reticulum | - | Alg10 | -
Dolichyl-diphosphooligosaccharide:protein-L-asparagine oligopolysaccharidotransferase (liver) | Asn X Ser FSLASH Thr l + 0.1 (alpha-D-Glucosyl)3-(alpha-D-mannosyl)8-beta-D-mannosyl-diacetylchitobiosyldiphosphodolichol, human liver homolog => 0.1 Dolichol diphosphate, human liver homolog + (alpha-D-Glucosyl)3-(alpha-D-mannosyl)8-beta-D-mannosyl-diacetylchitobiosyl-L-asparagine (protein) + H+ | endoplasmic reticulum | - | Rpn2 and Ddost and Rpn1 and Dad1 | -
Dolichyl-diphosphate phosphohydrolase, human (liver) | 0.1 Dolichol diphosphate, human liver homolog + H2O => 0.1 Dolichol phosphate, human liver homolog + H+ + Phosphate | endoplasmic reticulum | - | Dolpp1 | -
G3m8masn transport from endoplasmic reticulum to Golgi apparatus | (alpha-D-Glucosyl)3-(alpha-D-mannosyl)8-beta-D-mannosyl-diacetylchitobiosyl-L-asparagine (protein) [endoplasmic reticulum] => (alpha-D-Glucosyl)3-(alpha-D-mannosyl)8-beta-D-mannosyl-diacetylchitobiosyl-L-asparagine (protein) [Golgi apparatus] | several | - | - | -
Endomannosidase (glc3man-producing), Golgi apparatus | (alpha-D-Glucosyl)3-(alpha-D-mannosyl)8-beta-D-mannosyl-diacetylchitobiosyl-L-asparagine (protein) + H2O => Glucose-1,2-(2)[glucose-1,3]-mannose oligosaccharide + (alpha-D-mannosyl)7-beta-D-mannosyl-diacetylchitobiosyl-L-asparagine, isoform A (protein) | Golgi apparatus | - | - | -
Mannosyl-oligosaccharide 1,2-alpha-mannosidase, Golgi apparatus | H2O + (alpha-D-mannosyl)7-beta-D-mannosyl-diacetylchitobiosyl-L-asparagine, isoform A (protein) => (alpha-D-mannosyl)6-beta-D-mannosyl-diacetylchitobiosyl-L-asparagine (protein) + D-Mannose | Golgi apparatus | - | Man1c1 | -
Mannosyl-oligosaccharide 1,2-alpha-mannosidase, Golgi apparatus | H2O + (alpha-D-mannosyl)6-beta-D-mannosyl-diacetylchitobiosyl-L-asparagine (protein) => (alpha-D-mannosyl)5-beta-D-mannosyl-diacetylchitobiosyl-L-asparagine (protein) + D-Mannose | Golgi apparatus | - | Man1c1 | -
Mannosyl-oligosaccharide 1,2-alpha-mannosidase, Golgi apparatus | H2O + (alpha-D-mannosyl)5-beta-D-mannosyl-diacetylchitobiosyl-L-asparagine (protein) => (alpha-D-mannosyl)4-beta-D-mannosyl-diacetylchitobiosyl-L-asparagine (protein) + D-Mannose | Golgi apparatus | - | Man1a or Man1c1 or Man1a2 | -
Alpha-1,3-mannosyl-glycoprotein 2-beta-N-acetylglucosaminyltransferase | (alpha-D-mannosyl)4-beta-D-mannosyl-diacetylchitobiosyl-L-asparagine (protein) + UDP-N-acetyl-D-glucosamine => H+ + (N-acetyl-D-glucosaminyl-(alpha-D-mannosyl)4-beta-D-mannosyl-diacetylchitobiosyl)-L-asparagine (protein) + UDP C9H11N2O12P2 | Golgi apparatus | - | Mgat1 | -
Mannosyl-oligosaccharide 1,3-1,6-alpha-mannosidase | 2 H2O + (N-acetyl-D-glucosaminyl-(alpha-D-mannosyl)4-beta-D-mannosyl-diacetylchitobiosyl)-L-asparagine (protein) => 2 D-Mannose + (N-acetyl-D-glucosaminyl-(alpha-D-mannosyl)2-beta-D-mannosyl-diacetylchitobiosyl)-L-asparagine (protein) | Golgi apparatus | - | Man2a1 or 4122 | -
Alpha-1,6-mannosyl-glycoprotein 2-beta-N-acetylglucosaminyltransferase | (N-acetyl-D-glucosaminyl-(alpha-D-mannosyl)2-beta-D-mannosyl-diacetylchitobiosyl)-L-asparagine (protein) + UDP-N-acetyl-D-glucosamine => H+ + ((N-acetyl-D-glucosaminyl)2-(alpha-D-mannosyl)2-beta-D-mannosyl-diacetylchitobiosyl)-L-asparagine (protein) + UDP C9H11N2O12P2 | Golgi apparatus | - | Mgat2 | -
Glycoprotein 6-alpha-L-fucosyltransferase | GDP-L-fucose + ((N-acetyl-D-glucosaminyl)2-(alpha-D-mannosyl)2-beta-D-mannosyl-diacetylchitobiosyl)-L-asparagine (protein) => N4-{N-Acetyl-beta-D-glucosaminyl-(1,2)-alpha-D-mannosyl-(1,3)-[N-acetyl-beta-D-glucosaminyl-(1,2)-alpha-D-mannosyl-(1,6)]-beta-D-mannosyl-(1,4)-N-acetyl-beta-D-glucosaminyl-(1,4)-[alpha-L-fucosyl-(1,6)]-N-acetyl-beta-D-glucosaminyl}asparagine + GDP C10H12N5O11P2 + H+ | Golgi apparatus | - | Fut8 or Fut8 or Fut8 or Fut8 or Fut8 | -
Beta-N-acetylglucosaminylglycopeptide beta-1,4-galactosyltransferase | N4-{N-Acetyl-beta-D-glucosaminyl-(1,2)-alpha-D-mannosyl-(1,3)-[N-acetyl-beta-D-glucosaminyl-(1,2)-alpha-D-mannosyl-(1,6)]-beta-D-mannosyl-(1,4)-N-acetyl-beta-D-glucosaminyl-(1,4)-[alpha-L-fucosyl-(1,6)]-N-acetyl-beta-D-glucosaminyl}asparagine + 2 UDPgalactose => 2 H+ + {[galactosyl-(1,4)-N-Acetyl-glucosaminyl-(1,2)-mannosyl-(1,3)-],[N-acetyl-glucosaminyl-(1,2)-mannosyl-(1,6)-]mannosyl-(1,4)-N-acetyl-glucosaminyl-(1,4)-[fucosyl-(1,6)]-N-acetyl-glucosaminyl}asparagine + 2 UDP C9H11N2O12P2 | Golgi apparatus | - | B4galt5 or B4galt1 or B4galt2 or B4galt3 or B4galt2 | -
Beta-galactoside alpha-2,6-sialyltransferase | 2 CMP-N-acetylneuraminate + {[galactosyl-(1,4)-N-Acetyl-glucosaminyl-(1,2)-mannosyl-(1,3)-],[N-acetyl-glucosaminyl-(1,2)-mannosyl-(1,6)-]mannosyl-(1,4)-N-acetyl-glucosaminyl-(1,4)-[fucosyl-(1,6)]-N-acetyl-glucosaminyl}asparagine => 2 CMP C9H12N3O8P + 2 H+ + PA6 | Golgi apparatus | - | St6gal1 or St6gal1 or St6gal1 | -
Alpha-1,3-mannosyl-glycoprotein 4-beta-N-acetylglucosaminyltransferase | ((N-acetyl-D-glucosaminyl)2-(alpha-D-mannosyl)2-beta-D-mannosyl-diacetylchitobiosyl)-L-asparagine (protein) + UDP-N-acetyl-D-glucosamine => H+ + ((N-acetyl-D-glucosaminyl)3-(alpha-D-mannosyl)2-beta-D-mannosyl-diacetylchitobiosyl)-L-asparagine (protein) + UDP C9H11N2O12P2 | Golgi apparatus | - | Mgat4a or Mgat4b or Mgat4b | -
Alpha-1,6-mannosyl-glycoprotein 6-beta-N-acetylglucosaminyltransferase | ((N-acetyl-D-glucosaminyl)3-(alpha-D-mannosyl)2-beta-D-mannosyl-diacetylchitobiosyl)-L-asparagine (protein) + UDP-N-acetyl-D-glucosamine => H+ + ((N-acetyl-D-glucosaminyl)4-(alpha-D-mannosyl)2-beta-D-mannosyl-diacetylchitobiosyl)-L-asparagine (protein) + UDP C9H11N2O12P2 | Golgi apparatus | - | Mgat5 | -
Alpha-1,6-mannosyl-glycoprotein 4-beta-N-acetylglucosaminyltransferase | ((N-acetyl-D-glucosaminyl)4-(alpha-D-mannosyl)2-beta-D-mannosyl-diacetylchitobiosyl)-L-asparagine (protein) + UDP-N-acetyl-D-glucosamine => H+ + ((N-acetyl-D-glucosaminyl)5-(alpha-D-mannosyl)2-beta-D-mannosyl-diacetylchitobiosyl)-L-asparagine (protein) + UDP C9H11N2O12P2 | Golgi apparatus | - | - | -
Beta-1,4-mannosyl-glycoprotein 4-beta-N-acetylglucosaminyltransferase | ((N-acetyl-D-glucosaminyl)2-(alpha-D-mannosyl)2-beta-D-mannosyl-diacetylchitobiosyl)-L-asparagine (protein) + UDP-N-acetyl-D-glucosamine => H+ + N-Acetyl-beta-D-glucosaminyl-1,2-alpha-D-mannosyl-1,3-(N-acetyl-beta-D-glucosaminyl-1,2-alpha-D-mannosyl-1,6)-(N-acetyl-beta-D-glucosaminyl-1,4)-beta-D-mannosyl-1,4-N-acetyl-beta-D-glucosaminyl-R + UDP C9H11N2O12P2 | Golgi apparatus | - | Mgat3 | -
Mannosyl-oligosaccharide 1,2-alpha-mannosidase, Golgi apparatus | H2O + (alpha-D-mannosyl)7-beta-D-mannosyl-diacetylchitobiosyl-L-asparagine, isoform A (protein) => (alpha-D-mannosyl)6-beta-D-mannosyl-diacetylchitobiosyl-L-asparagine (protein) + D-Mannose | Golgi apparatus | - | Man1a or Man1c1 or Man1a2 | -
Mannosyl-oligosaccharide 1,2-alpha-mannosidase, Golgi apparatus | H2O + (alpha-D-mannosyl)6-beta-D-mannosyl-diacetylchitobiosyl-L-asparagine (protein) => (alpha-D-mannosyl)5-beta-D-mannosyl-diacetylchitobiosyl-L-asparagine (protein) + D-Mannose | Golgi apparatus | - | Man1a or Man1c1 or Man1a2 | -
Mannosyl-oligosaccharide glucosidase, endoplasmic reticulum | (alpha-D-Glucosyl)3-(alpha-D-mannosyl)8-beta-D-mannosyl-diacetylchitobiosyl-L-asparagine (protein) + H2O => (alpha-D-Glucosyl)2-(alpha-D-mannosyl)8-beta-D-mannosyl-diacetylchitobiosyl-L-asparagine (protein) + D-Glucose | endoplasmic reticulum | - | Mogs | -
G2m8masn transport from endoplasmic reticulum to Golgi apparatus | (alpha-D-Glucosyl)2-(alpha-D-mannosyl)8-beta-D-mannosyl-diacetylchitobiosyl-L-asparagine (protein) [endoplasmic reticulum] => (alpha-D-Glucosyl)2-(alpha-D-mannosyl)8-beta-D-mannosyl-diacetylchitobiosyl-L-asparagine (protein) [Golgi apparatus] | several | - | - | -
Endomannosidase (glc2man-producing), Golgi apparatus | (alpha-D-Glucosyl)2-(alpha-D-mannosyl)8-beta-D-mannosyl-diacetylchitobiosyl-L-asparagine (protein) + H2O => (2)[glucose-1,3]-mannose oligosaccharide + (alpha-D-mannosyl)7-beta-D-mannosyl-diacetylchitobiosyl-L-asparagine, isoform A (protein) | Golgi apparatus | - | - | -
Mannosyl-oligosaccharide glucosidase, endoplasmic reticulum | (alpha-D-Glucosyl)2-(alpha-D-mannosyl)8-beta-D-mannosyl-diacetylchitobiosyl-L-asparagine (protein) + H2O => (alpha-D-Glucosyl)-(alpha-D-mannosyl)8-beta-D-mannosyl-diacetylchitobiosyl-L-asparagine (protein) + D-Glucose | endoplasmic reticulum | - | - | -
G1m8masn transport from endoplasmic reticulum to Golgi apparatus | (alpha-D-Glucosyl)-(alpha-D-mannosyl)8-beta-D-mannosyl-diacetylchitobiosyl-L-asparagine (protein) [endoplasmic reticulum] => (alpha-D-Glucosyl)-(alpha-D-mannosyl)8-beta-D-mannosyl-diacetylchitobiosyl-L-asparagine (protein) [Golgi apparatus] | several | - | - | -
Endomannosidase (glc1man-producing), Golgi apparatus | (alpha-D-Glucosyl)-(alpha-D-mannosyl)8-beta-D-mannosyl-diacetylchitobiosyl-L-asparagine (protein) + H2O => Glucose-1,3-mannose oligosaccharide + (alpha-D-mannosyl)7-beta-D-mannosyl-diacetylchitobiosyl-L-asparagine, isoform A (protein) | Golgi apparatus | - | - | -
Mannosidase I, endoplasmic reticulum (g1m7masnB-producing) | (alpha-D-Glucosyl)-(alpha-D-mannosyl)8-beta-D-mannosyl-diacetylchitobiosyl-L-asparagine (protein) + H2O => Glucosyl-(alpha-D-mannosyl)7-beta-D-mannosyl-diacetylchitobiosyl-L-asparagine, isoform B (protein) + D-Mannose | endoplasmic reticulum | - | Man1b1 | -
G1m7masnC endoplasmic reticulum to Golgi transport | Glucosyl-(alpha-D-mannosyl)7-beta-D-mannosyl-diacetylchitobiosyl-L-asparagine, isoform B (protein) [endoplasmic reticulum] => Glucosyl-(alpha-D-mannosyl)7-beta-D-mannosyl-diacetylchitobiosyl-L-asparagine, isoform B (protein) [Golgi apparatus] | several | - | - | -
Endomannosidase (m6masnB2-producing), Golgi apparatus | Glucosyl-(alpha-D-mannosyl)7-beta-D-mannosyl-diacetylchitobiosyl-L-asparagine, isoform B (protein) + H2O => Glucose-1,3-mannose oligosaccharide + (alpha-D-mannosyl)6-beta-D-mannosyl-diacetylchitobiosyl-L-asparagine (protein) | Golgi apparatus | - | - | -
Mannosyl-oligosaccharide 1,2-alpha-mannosidase, Golgi apparatus | H2O + (alpha-D-mannosyl)6-beta-D-mannosyl-diacetylchitobiosyl-L-asparagine (protein) => (alpha-D-mannosyl)5-beta-D-mannosyl-diacetylchitobiosyl-L-asparagine (protein) + D-Mannose | Golgi apparatus | - | Man1a2 or Man1c1 or Man1a | -
Mannosyl-oligosaccharide 1,2-alpha-mannosidase, Golgi apparatus | H2O + (alpha-D-mannosyl)5-beta-D-mannosyl-diacetylchitobiosyl-L-asparagine (protein) => (alpha-D-mannosyl)4-beta-D-mannosyl-diacetylchitobiosyl-L-asparagine (protein) + D-Mannose | Golgi apparatus | - | Man1a or Man1c1 or Man1a2 | -
Mannosyl-oligosaccharide 1,2-alpha-mannosidase, Golgi apparatus | H2O + (alpha-D-mannosyl)6-beta-D-mannosyl-diacetylchitobiosyl-L-asparagine (protein) => (alpha-D-mannosyl)5-beta-D-mannosyl-diacetylchitobiosyl-L-asparagine (protein) + D-Mannose | Golgi apparatus | - | Man1a or Man1c1 or Man1a2 | -
Mannosyl-oligosaccharide 1,2-alpha-mannosidase, Golgi apparatus | H2O + (alpha-D-mannosyl)5-beta-D-mannosyl-diacetylchitobiosyl-L-asparagine (protein) => (alpha-D-mannosyl)4-beta-D-mannosyl-diacetylchitobiosyl-L-asparagine (protein) + D-Mannose | Golgi apparatus | - | Man1a or Man1c1 or Man1a2 | -
Mannosidase II, endoplasmic reticulum (g1m6masnB1-producing) | Glucosyl-(alpha-D-mannosyl)7-beta-D-mannosyl-diacetylchitobiosyl-L-asparagine, isoform B (protein) + H2O => Glucosyl-(alpha-D-mannosyl)6-beta-D-mannosyl-diacetylchitobiosyl-L-asparagine (protein) + D-Mannose | endoplasmic reticulum | - | - | -
G1m6masnB1 endoplasmic reticulum to Golgi transport | Glucosyl-(alpha-D-mannosyl)6-beta-D-mannosyl-diacetylchitobiosyl-L-asparagine (protein) [endoplasmic reticulum] => Glucosyl-(alpha-D-mannosyl)6-beta-D-mannosyl-diacetylchitobiosyl-L-asparagine (protein) [Golgi apparatus] | several | - | - | -
Endomannosidase (m5masnB1-producing), Golgi apparatus | Glucosyl-(alpha-D-mannosyl)6-beta-D-mannosyl-diacetylchitobiosyl-L-asparagine (protein) + H2O => Glucose-1,3-mannose oligosaccharide + (alpha-D-mannosyl)5-beta-D-mannosyl-diacetylchitobiosyl-L-asparagine (protein) | Golgi apparatus | - | - | -
Mannosidase II, endoplasmic reticulum (g1m7masnC-producing) | (alpha-D-Glucosyl)-(alpha-D-mannosyl)8-beta-D-mannosyl-diacetylchitobiosyl-L-asparagine (protein) + H2O => Glucosyl-(alpha-D-mannosyl)7-beta-D-mannosyl-diacetylchitobiosyl-L-asparagine, isoform C (protein) + D-Mannose | endoplasmic reticulum | - | - | -
G1m7masnC endoplasmic reticulum to Golgi transport | Glucosyl-(alpha-D-mannosyl)7-beta-D-mannosyl-diacetylchitobiosyl-L-asparagine, isoform C (protein) [endoplasmic reticulum] => Glucosyl-(alpha-D-mannosyl)7-beta-D-mannosyl-diacetylchitobiosyl-L-asparagine, isoform C (protein) [Golgi apparatus] | several | - | - | -
Endomannosidase (m6masnC-producing), Golgi apparatus | Glucosyl-(alpha-D-mannosyl)7-beta-D-mannosyl-diacetylchitobiosyl-L-asparagine, isoform C (protein) + H2O => Glucose-1,3-mannose oligosaccharide + (alpha-D-mannosyl)6-beta-D-mannosyl-diacetylchitobiosyl-L-asparagine (protein) | Golgi apparatus | - | - | -
Mannosidase I, endoplasmic reticulum (g1m6masnB1-producing) | Glucosyl-(alpha-D-mannosyl)7-beta-D-mannosyl-diacetylchitobiosyl-L-asparagine, isoform C (protein) + H2O => Glucosyl-(alpha-D-mannosyl)6-beta-D-mannosyl-diacetylchitobiosyl-L-asparagine (protein) + D-Mannose | endoplasmic reticulum | - | Man1b1 | -
Mannosyl-oligosaccharide glucosidase, endoplasmic reticulum | (alpha-D-Glucosyl)-(alpha-D-mannosyl)8-beta-D-mannosyl-diacetylchitobiosyl-L-asparagine (protein) + H2O => D-Glucose + (alpha-D-mannosyl)8-beta-D-mannosyl-diacetylchitobiosyl-L-asparagine (protein) | endoplasmic reticulum | - | - | -
M8masn transport from ER to Golgi apparatus | (alpha-D-mannosyl)8-beta-D-mannosyl-diacetylchitobiosyl-L-asparagine (protein) [endoplasmic reticulum] => (alpha-D-mannosyl)8-beta-D-mannosyl-diacetylchitobiosyl-L-asparagine (protein) [Golgi apparatus] | several | - | - | -
Mannosyl-oligosaccharide 1,2-alpha-mannosidase, Golgi apparatus | H2O + (alpha-D-mannosyl)8-beta-D-mannosyl-diacetylchitobiosyl-L-asparagine (protein) => (alpha-D-mannosyl)7-beta-D-mannosyl-diacetylchitobiosyl-L-asparagine, isoform A (protein) + D-Mannose | Golgi apparatus | - | Man1a or Man1c1 or Man1a2 | -
Mannosyl-oligosaccharide 1,2-alpha-mannosidase, Golgi apparatus | H2O + (alpha-D-mannosyl)8-beta-D-mannosyl-diacetylchitobiosyl-L-asparagine (protein) => (alpha-D-mannosyl)7-beta-D-mannosyl-diacetylchitobiosyl-L-asparagine, isoform C (protein) + D-Mannose | Golgi apparatus | - | Man1c1 or Man1a2 or Man1a | -
Mannosyl-oligosaccharide 1,2-alpha-mannosidase, Golgi apparatus | H2O + (alpha-D-mannosyl)7-beta-D-mannosyl-diacetylchitobiosyl-L-asparagine, isoform C (protein) => (alpha-D-mannosyl)6-beta-D-mannosyl-diacetylchitobiosyl-L-asparagine (protein) + D-Mannose | Golgi apparatus | - | Man1c1 or Man1a2 or Man1a | -
Mannosyl-oligosaccharide 1,2-alpha-mannosidase, endoplasmic reticulum | H2O + (alpha-D-mannosyl)8-beta-D-mannosyl-diacetylchitobiosyl-L-asparagine (protein) => (alpha-D-mannosyl)7-beta-D-mannosyl-diacetylchitobiosyl-L-asparagine, isoform B (protein) + D-Mannose | endoplasmic reticulum | - | Man1b1 | -
M7masnB transport from endoplasmic reticulum to Golgi apparatus | (alpha-D-mannosyl)7-beta-D-mannosyl-diacetylchitobiosyl-L-asparagine, isoform B (protein) [endoplasmic reticulum] => (alpha-D-mannosyl)7-beta-D-mannosyl-diacetylchitobiosyl-L-asparagine, isoform B (protein) [Golgi apparatus] | several | - | - | -
Mannosyl-oligosaccharide 1,2-alpha-mannosidase, Golgi apparatus | H2O + (alpha-D-mannosyl)7-beta-D-mannosyl-diacetylchitobiosyl-L-asparagine, isoform B (protein) => (alpha-D-mannosyl)6-beta-D-mannosyl-diacetylchitobiosyl-L-asparagine (protein) + D-Mannose | Golgi apparatus | - | Man1c1 or Man1a2 or Man1a | -
Mannosyl-oligosaccharide 1,2-alpha-mannosidase, Golgi apparatus | H2O + (alpha-D-mannosyl)6-beta-D-mannosyl-diacetylchitobiosyl-L-asparagine (protein) => (alpha-D-mannosyl)5-beta-D-mannosyl-diacetylchitobiosyl-L-asparagine (protein) + D-Mannose | Golgi apparatus | - | Man1c1 or Man1a2 or Man1a | -
Mannosyl-oligosaccharide 1,2-alpha-mannosidase, Golgi apparatus | H2O + (alpha-D-mannosyl)7-beta-D-mannosyl-diacetylchitobiosyl-L-asparagine, isoform B (protein) => (alpha-D-mannosyl)6-beta-D-mannosyl-diacetylchitobiosyl-L-asparagine (protein) + D-Mannose | Golgi apparatus | - | Man1a or Man1c1 or Man1a2 | -
Dolichyl-phosphate-mannose-glycolipid alpha-mannosyltransferase (liver) | 0.1 Dolichyl phosphate D-mannose, human liver homolog + 0.1 (alpha-D-Mannosyl)5-beta-D-mannosyl-diacetylchitobiosyldiphosphodolichol, human liver homolog => 0.1 Dolichol phosphate, human liver homolog + H+ + 0.1 (alpha-D-Mannosyl)6-beta-D-mannosyl-diacetylchitobiosyldiphosphodolichol, human liver homolog | endoplasmic reticulum | - | - | -
Dolichyl-phosphate-mannose-glycolipid alpha-mannosyltransferase (liver) | 0.1 Dolichyl phosphate D-mannose, human liver homolog + 0.1 (alpha-D-Mannosyl)6-beta-D-mannosyl-diacetylchitobiosyldiphosphodolichol, human liver homolog => 0.1 Dolichol phosphate, human liver homolog + H+ + 0.1 (alpha-D-Mannosyl)7-beta-D-mannosyl-diacetylchitobiosyldiphosphodolichol, human liver homolog | endoplasmic reticulum | - | 79087 | -
Dolichyl-phosphate-mannose-glycolipid alpha-mannosyltransferase (liver) | 0.1 Dolichyl phosphate D-mannose, human liver homolog + 0.1 (alpha-D-Mannosyl)7-beta-D-mannosyl-diacetylchitobiosyldiphosphodolichol, human liver homolog => 0.1 Dolichol phosphate, human liver homolog + H+ + 0.1 (alpha-D-Mannosyl)8-beta-D-mannosyl-diacetylchitobiosyldiphosphodolichol, human liver homolog | endoplasmic reticulum | - | - | -
Geranylgeranyltransferase (uterus) | 16.5 Isopentenyl diphosphate + Trans,trans,cis-Geranylgeranyl diphosphate => 0.1 Dehydrodolichol diphosphate, human uterine homolog + 16.5 Diphosphate | cytosol | - | - | -
Dehydrodolichol diphosphate phosphatase (uterus) | 0.1 Dehydrodolichol diphosphate, human uterine homolog + H2O => 0.1 Dehydrodolichol phosphate, human uterine homolog + H+ + Phosphate | cytosol | - | - | -
Dehydrodolichol phosphate phosphatase (uterus) | 0.1 Dehydrodolichol phosphate, human uterine homolog + H2O => 0.1 Dehydrodolichol, human uterine homolog + Phosphate | cytosol | - | - | -
Dehydrodolichol reductase (uterus) | 0.1 Dehydrodolichol, human uterine homolog + H+ + NADPH => 0.1 Dolichol, human uterine homolog + NADP+ | cytosol | - | - | -
Dolichol diffusion, human (uterus) | 0.1 Dolichol, human uterine homolog [endoplasmic reticulum] <=> 0.1 Dolichol, human uterine homolog [cytosol] | several | - | - | -
Dolichol kinase, human (uterus) | CTP C9H12N3O14P3 + 0.1 Dolichol, human uterine homolog => CDP C9H12N3O11P2 + 0.1 Dolichol phosphate, human uterine homolog + H+ | cytosol | - | - | -
Dolichyl-phosphate D-mannosyltransferase (uterus) | 0.1 Dolichol phosphate, human uterine homolog + GDP-D-mannose => 0.1 Dolichyl phosphate D-mannose, human uterine homolog + GDP C10H12N5O11P2 | cytosol | - | (Dpm3 and Dpm2 and Dpm1) or (Dpm2 and Dpm3 and Dpm1) or (Dpm3 and Dpm2 and Dpm1) or (Dpm3 and Dpm2 and Dpm1) | -
Dolichol-phosphate mannose flippase (uterus) | 0.1 Dolichyl phosphate D-mannose, human uterine homolog [cytosol] => 0.1 Dolichyl phosphate D-mannose, human uterine homolog [endoplasmic reticulum] | several | - | - | -
Dolichyl-phosphate-mannose-glycolipid alpha-mannosyltransferase (uterus) | 0.1 Dolichyl phosphate D-mannose, human uterine homolog + 0.1 (alpha-D-Mannosyl)4-beta-D-mannosyl-diacetylchitobiosyldiphosphodolichol, human uterine homolog => 0.1 Dolichol phosphate, human uterine homolog + H+ + 0.1 (alpha-D-Mannosyl)5-beta-D-mannosyl-diacetylchitobiosyldiphosphodolichol, human uterine homolog | endoplasmic reticulum | - | Alg3 or Alg3 or Alg3 or Alg3 | -
Dolichol-phosphate phosphohydrolase, human (uterus) | 0.1 Dolichol phosphate, human uterine homolog + H2O => 0.1 Dolichol, human uterine homolog + Phosphate | endoplasmic reticulum | - | - | -
Dolichol phosphate flippase (uterus) | 0.1 Dolichol phosphate, human uterine homolog [endoplasmic reticulum] => 0.1 Dolichol phosphate, human uterine homolog [cytosol] | several | - | - | -
UDP-GlcNAc:dolichol-phosphate GlcNAc phosphotransferase (uterus) | 0.1 Dolichol phosphate, human uterine homolog + UDP-N-acetyl-D-glucosamine => 0.1 N-Acetyl-D-glucosaminyldiphosphodolichol, human uterine homolog + UMP C9H11N2O9P | cytosol | - | Dpagt1 or Dpagt1 | -
UDP-GlcNAc:N-acetyl-D-glucosaminyl diphosphodolichol N-acetyl-D-glucosaminyltransferase (uterus) | 0.1 N-Acetyl-D-glucosaminyldiphosphodolichol, human uterine homolog + UDP-N-acetyl-D-glucosamine => 0.1 N,N'-Diacetylchitobiosyldiphosphodolichol, human uterine homolog + H+ + UDP C9H11N2O12P2 | cytosol | - | - | -
GDPmannose:chitobiosyldiphosphodolichol beta-D-mannosyltransferase (uterus) | 0.1 N,N'-Diacetylchitobiosyldiphosphodolichol, human uterine homolog + GDP-D-mannose => GDP C10H12N5O11P2 + H+ + 0.1 Beta-D-Mannosyldiacetylchitobiosyldiphosphodolichol, human uterine homolog | cytosol | - | Alg1 | -
Glycolipid 1,3-alpha-D-mannosyltransferase (uterus) | GDP-D-mannose + 0.1 Beta-D-Mannosyldiacetylchitobiosyldiphosphodolichol, human uterine homolog => GDP C10H12N5O11P2 + H+ + 0.1 Alpha-D-mannosyl-beta-D-mannosyl-diacylchitobiosyldiphosphodolichol, human uterine homolog | cytosol | - | Alg2 or Alg2 | -
Glycolipid 1,6-alpha-D-mannosyltransferase (uterus) | GDP-D-mannose + 0.1 Alpha-D-mannosyl-beta-D-mannosyl-diacylchitobiosyldiphosphodolichol, human uterine homolog => GDP C10H12N5O11P2 + H+ + 0.1 (alpha-D-mannosyl)2-beta-D-mannosyl-diacetylchitobiosyldiphosphodolichol, human uterine homolog | cytosol | - | - | -
Glycolipid 1,2-alpha-D-mannosyltransferase (uterus) | GDP-D-mannose + 0.1 (alpha-D-mannosyl)2-beta-D-mannosyl-diacetylchitobiosyldiphosphodolichol, human uterine homolog => GDP C10H12N5O11P2 + H+ + 0.1 (alpha-D-mannosyl)3-beta-D-mannosyl-diacetylchitodiphosphodolichol, human uterine homolog | cytosol | - | - | -
Glycolipid 1,2-alpha-D-mannosyltransferase (uterus) | GDP-D-mannose + 0.1 (alpha-D-mannosyl)3-beta-D-mannosyl-diacetylchitodiphosphodolichol, human uterine homolog => GDP C10H12N5O11P2 + H+ + 0.1 (alpha-D-Mannosyl)4-beta-D-mannosyl-diacetylchitobiosyldiphosphodolichol, human uterine homolog | cytosol | - | - | -
M4mpdol flippase | (alpha-D-Mannosyl)4-beta-D-mannosyl-diacetylchitobiosyldiphosphodolichol, human uterine homolog [cytosol] => (alpha-D-Mannosyl)4-beta-D-mannosyl-diacetylchitobiosyldiphosphodolichol, human uterine homolog [endoplasmic reticulum] | several | - | - | -
UDPglucose:dolichyl-phosphate beta-D-glucosyltransferase (uterus) | 0.1 Dolichol phosphate, human uterine homolog + UDPglucose => 0.1 Dolichyl beta-D-glucosyl phosphate, human uterine homolog + UDP C9H11N2O12P2 | cytosol | - | Alg5 | -
Dolichyl beta-D-glucosyl phosphate flippase (uterus) | 0.1 Dolichyl beta-D-glucosyl phosphate, human uterine homolog [cytosol] => 0.1 Dolichyl beta-D-glucosyl phosphate, human uterine homolog [endoplasmic reticulum] | several | - | - | -
Dolichyl-beta-D-glucosyl-phosphate dolichylphosphohydrolase (uterus) | 0.1 Dolichyl beta-D-glucosyl phosphate, human uterine homolog + H2O => 0.1 Dolichol phosphate, human uterine homolog + D-Glucose + H+ | endoplasmic reticulum | - | - | -
Dolichyl-phosphate-glucose-glycolipid alpha-glucosyltransferase (uterus) | 0.1 Dolichyl beta-D-glucosyl phosphate, human uterine homolog + 0.1 (alpha-D-Mannosyl)8-beta-D-mannosyl-diacetylchitobiosyldiphosphodolichol, human uterine homolog => 0.1 Dolichol phosphate, human uterine homolog + 0.1 Alpha-D-Glucosyl-(alpha-D-mannosyl)8-beta-D-mannosyl-diacetylchitobiosyldiphosphodolichol, human uterine homolog + H+ | endoplasmic reticulum | - | Alg6 | -
Dolichyl-phosphate-glucose-glycolipid alpha-glucosyltransferase (uterus) | 0.1 Dolichyl beta-D-glucosyl phosphate, human uterine homolog + 0.1 Alpha-D-Glucosyl-(alpha-D-mannosyl)8-beta-D-mannosyl-diacetylchitobiosyldiphosphodolichol, human uterine homolog => 0.1 Dolichol phosphate, human uterine homolog + 0.1 (alpha-D-Glucosyl)2-(alpha-D-mannosyl)8-beta-D-mannosyl-diacetylchitobiosyldiphosphodolichol, human uterine homolog + H+ | endoplasmic reticulum | - | Alg8 or Alg8 or Alg8 | -
Dolichyl-phosphate-glucose-glycolipid alpha-glucosyltransferase (uterus) | 0.1 Dolichyl beta-D-glucosyl phosphate, human uterine homolog + 0.1 (alpha-D-Glucosyl)2-(alpha-D-mannosyl)8-beta-D-mannosyl-diacetylchitobiosyldiphosphodolichol, human uterine homolog => 0.1 Dolichol phosphate, human uterine homolog + 0.1 (alpha-D-Glucosyl)3-(alpha-D-mannosyl)8-beta-D-mannosyl-diacetylchitobiosyldiphosphodolichol, human uterine homolog + H+ | endoplasmic reticulum | - | Alg10 | -
Dolichyl-diphosphooligosaccharide:protein-L-asparagine oligopolysaccharidotransferase (uterus) | Asn X Ser FSLASH Thr l + 0.1 (alpha-D-Glucosyl)3-(alpha-D-mannosyl)8-beta-D-mannosyl-diacetylchitobiosyldiphosphodolichol, human uterine homolog => 0.1 Dolichol diphosphate, human uterine homolog + (alpha-D-Glucosyl)3-(alpha-D-mannosyl)8-beta-D-mannosyl-diacetylchitobiosyl-L-asparagine (protein) + H+ | endoplasmic reticulum | - | Rpn2 and Ddost and Rpn1 and Dad1 | -
Dolichyl-diphosphate phosphohydrolase, human (uterus) | 0.1 Dolichol diphosphate, human uterine homolog + H2O => 0.1 Dolichol phosphate, human uterine homolog + H+ + Phosphate | endoplasmic reticulum | - | Dolpp1 | -
Dolichyl-phosphate-mannose-glycolipid alpha-mannosyltransferase (uterus) | 0.1 Dolichyl phosphate D-mannose, human uterine homolog + 0.1 (alpha-D-Mannosyl)5-beta-D-mannosyl-diacetylchitobiosyldiphosphodolichol, human uterine homolog => 0.1 Dolichol phosphate, human uterine homolog + H+ + 0.1 (alpha-D-Mannosyl)6-beta-D-mannosyl-diacetylchitobiosyldiphosphodolichol, human uterine homolog | endoplasmic reticulum | - | - | -
Dolichyl-phosphate-mannose-glycolipid alpha-mannosyltransferase (uterus) | 0.1 Dolichyl phosphate D-mannose, human uterine homolog + 0.1 (alpha-D-Mannosyl)6-beta-D-mannosyl-diacetylchitobiosyldiphosphodolichol, human uterine homolog => 0.1 Dolichol phosphate, human uterine homolog + H+ + 0.1 (alpha-D-Mannosyl)7-beta-D-mannosyl-diacetylchitobiosyldiphosphodolichol, human uterine homolog | endoplasmic reticulum | - | 79087 | -
Dolichyl-phosphate-mannose-glycolipid alpha-mannosyltransferase (uterus) | 0.1 Dolichyl phosphate D-mannose, human uterine homolog + 0.1 (alpha-D-Mannosyl)7-beta-D-mannosyl-diacetylchitobiosyldiphosphodolichol, human uterine homolog => 0.1 Dolichol phosphate, human uterine homolog + H+ + 0.1 (alpha-D-Mannosyl)8-beta-D-mannosyl-diacetylchitobiosyldiphosphodolichol, human uterine homolog | endoplasmic reticulum | - | - | -

Genes: Alg1, Rpn2, Ddost, Rpn1, Dad1, Dolpp1, Alg6, Alg8, Alg10, Alg3, 79087, Dpm3, Dpm2, Dpm1, Fut8, Alg2, B4galt5, B4galt1, B4galt2, B4galt3, Dpagt1, Man2a1, 4122, Mgat1, Mgat4a, Mgat4b, Mgat3, Mgat5, Mgat2, Man1b1, Mogs, Man1a, Man1c1, Man1a2, St6gal1, Alg5

Subsystem: N-Glycan Biosynthesis